169435.91 (emmamglass/ProbioticsAndWomensHealth): Lipopolysaccharide biosynthesis
Organism: Anaerotruncus colihominis
7 reactions and 5 genes.
The model file names no subsystems; reactions are grouped by the subsystem or pathway that their identifiers have in BiGG, VMH, KEGG or MetaCyc, so a group may be only a fragment of its pathway.
Gene identifiers with a prefix, such as mas:Mahau_1976, appear to be sequence matches in KEGG and can belong to other species.

- D-Glycero-D-manno-heptose1-phosphate + ATP => ADP-D-glycero-D-manno-heptose + PPi in the cytosol. D-glycero-D-manno-hepose 1-phosphate adenyltransferase (EC 2.7.7.70), encoded by mas:Mahau_1976.
- Sedoheptulose7-phosphate <=> D-Glycero-D-manno-heptose7-phosphate in the cytosol. sedoheptulose 7-phosphate isomerase (EC 5.3.1.28), encoded by cale:FDN13_10595.
- D-Glycero-D-manno-heptose7-phosphate + ATP <=> D-Glycero-D-manno-heptose1-7-bisphosphate + ADP + H+ in the cytosol. D-glycero-D-manno-heptose 7-phosphate kinase (EC 2.7.1.167), encoded by mas:Mahau_1976.
- Sedoheptulose7-phosphate <=> (5R)-5-[(1R)-1-hydroxy-2-(phosphonatooxy)ethyl]-alpha-D-lyxopyranose in the cytosol. D-glycero-alpha-D-manno-heptose 7-phosphate aldose-ketose-isomerase (EC 5.3.1.28), encoded by cale:FDN13_10595.
- kdo2-lipid a + ACP <=> Lauroyl-KDO2-lipid IV(A) + Myristoyl-ACP in the cytosol. Endotoxin Synthesis (myristoyl transferase) (EC 2.3.1.-), encoded by btrh:F543_17070.
- UDP-2,3-bis(3-hydroxytetradecanoyl)glucosamine + Lipid X <=> Lipid A disaccharide + UDP in the cytosol. Udp-2,3-Bis(3-Hydroxytetradecanoyl)Glucosamine:2,3-Bis-(3-Hydroxytetradecanoyl)-Alpha-D-Glucosaminyl-1-Phosphate 2,3-Bis(3-Hydroxytetradecanoyl)-Glucosaminyltransferase (EC 2.4.1.182), encoded by bacc:BRDCF_p905.
- KDO + CTP => CMP-KDO + PPi + H+ in the cytosol. CTP:3-deoxy-D-manno-octulosonate cytidylyltransferase (EC 2.7.7.38), encoded by lyj:FKV23_08795.

Genes: mas:Mahau_1976, cale:FDN13_10595, btrh:F543_17070, bacc:BRDCF_p905, lyj:FKV23_08795